Latilactobacillus_curvatus_ELA214388_testmultiplegenomes (TheMEMOLab/SalmonMicrobialGenomeAtlas_SMGA): genome-scale metabolic model of Latilactobacillus curvatus
File Latilactobacillus_curvatus_ELA214388_testmultiplegenomes.mat in the GitHub repository TheMEMOLab/SalmonMicrobialGenomeAtlas_SMGA.

The model has 818 reactions, 812 metabolites and 504 genes. Metabolites by compartment: cytosol 709, extracellular space 103.
The model file names no subsystems; reactions are grouped by the subsystem or pathway that their identifiers have in BiGG, VMH, KEGG or MetaCyc, so a group may be only a fragment of its pathway.

Subsystems (reactions, genes):
- Reactions with no subsystem: 200, 175
- Transport: 115, 88
- Exchange/demand reaction: 101, 0
- Purine metabolism: 51, 47
- Pyrimidine metabolism: 49, 29
- Lipopolysaccharide biosynthesis: 16, 1
- Glycolysis / Gluconeogenesis: 15, 26
- Porphyrin and chlorophyll metabolism: 15, 3
- Amino sugar and nucleotide sugar metabolism: 12, 13
- Ubiquinone and other terpenoid-quinone biosynthesis: 11, 1
- Alanine, aspartate and glutamate metabolism: 10, 12
- Pentose phosphate pathway: 10, 9
- Terpenoid backbone biosynthesis: 10, 9
- Pantothenate and CoA biosynthesis: 9, 6
- Galactose metabolism: 9, 10
- One carbon pool by folate: 9, 6
- Cysteine and methionine metabolism: 8, 8
- Peptidoglycan biosynthesis: 8, 6
- Nicotinate and nicotinamide metabolism: 7, 5
- Pyruvate metabolism: 7, 8
- Starch and sucrose metabolism: 6, 8
- Glycine, serine and threonine metabolism: 6, 9
- Streptomycin biosynthesis: 6, 7
- Thiamine metabolism: 6, 6
- Arginine and proline metabolism: 6, 4
- Fatty acid elongation: 6, 1
- Fatty acid biosynthesis: 6, 2
- Glycerophospholipid metabolism: 5, 5
- Phenylalanine, tyrosine and tryptophan biosynthesis: 5, 5
- Exchange and demand reactions: 4, 0
- Glyoxylate and dicarboxylate metabolism: 4, 3
- Methane metabolism: 4, 3
- Propanoate metabolism: 4, 6
- Fructose and mannose metabolism: 4, 5
- Lysine biosynthesis: 4, 2
- D-Glutamine and D-glutamate metabolism: 3, 3
- Glutathione metabolism: 3, 2
- Glycerolipid metabolism: 3, 5
- Folate biosynthesis: 3, 3
- Riboflavin metabolism: 2, 1
- Vitamin B6 metabolism: 2, 1
- Phenylalanine metabolism: 2, 4
- Taurine and hypotaurine metabolism: 2, 4
- Pentose and glucuronate interconversions: 2, 5
- D-Alanine metabolism: 2, 3
- Carbon fixation in photosynthetic organisms: 2, 2
- Inositol phosphate metabolism: 2, 1
- Valine, leucine and isoleucine biosynthesis: 2, 1
- Lipoic acid metabolism: 2, 1
- glycerol-3-phosphate to cytochrome bo oxidase electron transfer: 2, 1
- Lipid A-core biosynthesis (E. coli K-12): 2, 0
- (aminomethyl)phosphonate degradation: 1, 1
- iron reduction and absorption: 1, 0
- pyruvate fermentation to acetate and lactate I: 1, 4
- Fatty Acid Degradation: 1, 1
- superoxide radicals degradation: 1, 1
- pentose phosphate pathway (oxidative branch) I: 1, 1
- Carbon fixation pathways in prokaryotes: 1, 1
- Valine, leucine and isoleucine degradation: 1, 1
- glycerol degradation V: 1, 4
- sedoheptulose bisphosphate bypass: 1, 1
- Synthesis and degradation of ketone bodies: 1, 1
- Biosynthesis of siderophore group nonribosomal peptides: 1, 2
- Biotin metabolism: 1, 0
- Benzoate degradation: 1, 1
- Lysine degradation: 1, 0
- Tryptophan metabolism: 1, 0
- rubber biosynthesis: 1, 1
- Butirosin and neomycin biosynthesis: 1, 1
- Nitrogen metabolism: 1, 0
- Sulfur metabolism: 1, 3
- ophiobolin F biosynthesis: 1, 2
- 1,3-propanediol biosynthesis (engineered): 1, 1
- glycerol degradation I: 1, 3
- 9-decynoate biosynthesis: 1, 1
- enterobacterial common antigen biosynthesis: 1, 1
- ATP biosynthesis: 1, 7
- superpathway of chorismate metabolism: 1, 0
- superpathway of methylglyoxal degradation: 1, 1
- aerobic respiration I (cytochrome c): 1, 4
- heterolactic fermentation: 1, 2
- Butanoate metabolism: 1, 1
- thiamine diphosphate biosynthesis I (E. coli): 1, 1
- L-lysine degradation VII: 1, 0
- methanogenesis from H2 and CO2: 1, 2

Biomass reaction GramNegativeBiomass auto biomass: 40.1102 ATP + 35.5403 H2O + 0.00280616 Thiamine diphosphate + 0.00280616 Nicotinamide adenine dinucleotide + 0.00280616 Fe2+ + 0.00280616 Iron (Fe3+) + 0.00280616 Nicotinamide adenine dinucleotide phosphate + 0.00280616 Coenzyme A + 0.0908319 UTP + 0.00280616 FMN + 0.00280616 Flavin adenine dinucleotide oxidized + 0.00280616 Pyridoxal 5'-phosphate + 0.127801 L-Methionine + 0.00280616 S-Adenosyl-L-methionine + 0.179456 L-Serine + 0.219088 L-Glutamate + 0.219088 L-Glutamine + 0.00280616 Protoheme + 0.135407 GTP + 0.200831 L-Aspartate + 0.427934 L-Alanine + 0.00280616 UDP-N-acetyl-D-glucosamine + 0.200831 L-Asparagine + 0.50987 Glycine + 0.00280616 Reduced glutathione + 0.00280616 Riboflavin + 0.0841036 CTP + 0.154519 L-Phenylalanine + 0.120677 L-Tyrosine + 0.0761465 L-Cysteine + 0.00280616 5,6,7,8-Tetrahydrofolate + 0.00280616 10-Formyltetrahydrofolate + 0.211073 L-Threonine + 0.0186176 DATP + 0.00280616 5-Methyltetrahydrofolate + 0.184355 L-Proline + 0.00280616 Adenosylcobalamin + 0.0134264 DGTP + 0.0186176 DTTP + 0.0134264 DCTP + 0.285438 L-Lysine + 0.00280616 Siroheme + 0.0250106 Undecaprenyl diphosphate + 0.00280616 Manganese + 0.00280616 Zinc + 0.00280616 Putrescine + 0.00280616 Spermidine + 0.00280616 Potassium + 0.00280616 Biotin + 0.375389 L-Leucine + 0.241799 L-Isoleucine + 0.0792636 L-Histidine + 0.246697 L-Arginine + 0.00280616 ACP + 0.00280616 Calcium + 0.00280616 Copper + 0.00280616 Magnesium + 0.00280616 Sulfate + 0.0472019 L-Tryptophan + 0.352233 L-Valine + 0.00280616 Chloride + 0.00280616 Co2+ + 0.00280616 Ubiquinone-8 + 0.00280616 Menaquinone 8 + 0.00280616 2-Demethylmenaquinone 8 + 0.0250106 Core oligosaccharide lipid A + 0.0311453 Phosphatidylglycerol (dioctadecanoyl, n-C18:0) + 0.0311453 Phosphatidylethanolamine (dioctadecanoyl, n-C18:0) + 0.0250106 PGP + 0.0311453 Cardiolipin (tetraoctadecanoyl, n-C18:0) + proteinsynth + dnarep + rnatrans => 40 ADP + 39.9972 Phosphate + 40 H+ + Biomass: total + 0.484606 Diphosphate + 0.00280616 5,6-Dimethylbenzimidazole + 0.00280616 Cobinamide + 0.00280616 Apoprotein + 0.0250106 PGPm1